One subsystem of iSlop (maureencarey/paradigm), a genome-scale metabolic model of an organism or community that the file does not name: 47 reactions.
The model file names no subsystems; reactions are grouped by the subsystem or pathway that their identifiers have in BiGG, VMH, KEGG or MetaCyc, so a group may be only a fragment of its pathway.

- 3-Oxododecanoyl-[acyl-carrier protein] + H+ + Nicotinamide adenine dinucleotide phosphate - reduced => (R)-3-Hydroxydodecanoyl-[acyl-carrier protein] + Nicotinamide adenine dinucleotide phosphate in the cytoplasm. 3-oxoacyl-[acyl-carrier-protein] reductase (n-C12:0) (EC 2.3.1.-, 2.3.1.86, 1.1.1.100, 2.3.1.85), no gene assigned.
- 3-oxo-cis-myristol-7-eoyl-[acyl-carrier protein] + H+ + Nicotinamide adenine dinucleotide phosphate - reduced => (R)-3-hydroxy-cis-myristol-7-eoyl-[acyl-carrier protein] + Nicotinamide adenine dinucleotide phosphate in the cytoplasm. 3-oxoacyl-[acyl-carrier-protein] reductase (n-C14:1) (EC 1.1.1.100), no gene assigned.
- 3-oxo-cis-palm-9-eoyl-[acyl-carrier protein] + H+ + Nicotinamide adenine dinucleotide phosphate - reduced => (R)-3-hydroxy-cis-palm-9-eoyl-[acyl-carrier protein] + Nicotinamide adenine dinucleotide phosphate in the cytoplasm. 3-oxoacyl-[acyl-carrier-protein] reductase (n-C16:1) (EC 1.1.1.100), no gene assigned.
- Acetyl-CoA + D-Glucosamine 1-phosphate => N-Acetyl-D-glucosamine 1-phosphate + Coenzyme A + H+ in the cytoplasm. Glucosamine-1-phosphate N-acetyltransferase (EC 2.3.1.157, 2.3.1.4), no gene assigned.
- N-Acetyl-D-glucosamine 1-phosphate + H+ + UTP => Diphosphate + UDP-N-acetyl-D-glucosamine in the cytoplasm. UDP-N-acetylglucosamine diphosphorylase (EC 2.7.7.23), no gene assigned.
- GDP + H+ + D-Mannose 1-phosphate => GDP-D-mannose + Phosphate in the cytoplasm. Mannose-1-phosphate guanylyltransferase (GDP) (EC 2.7.7.22), no gene assigned.
- 3-Oxotetradecanoyl-[acyl-carrier protein] + H+ + Nicotinamide adenine dinucleotide phosphate - reduced => (R)-3-Hydroxytetradecanoyl-[acyl-carrier protein] + Nicotinamide adenine dinucleotide phosphate in the cytoplasm. 3-oxoacyl-[acyl-carrier-protein] reductase (n-C14:0) (EC 2.3.1.-, 2.3.1.86, 1.1.1.100, 2.3.1.85), no gene assigned.
- 3-Oxooctanoyl-[acyl-carrier protein] + H+ + Nicotinamide adenine dinucleotide phosphate - reduced => (R)-3-Hydroxyoctanoyl-[acyl-carrier protein] + Nicotinamide adenine dinucleotide phosphate in the cytoplasm. 3-oxoacyl-[acyl-carrier-protein] reductase (n-C8:0) (EC 2.3.1.-, 2.3.1.86, 1.1.1.100, 2.3.1.85), no gene assigned.
- D-Glucose 1-phosphate + H+ + UTP => Diphosphate + UDPglucose in the cytoplasm. UTP-glucose-1-phosphate uridylyltransferase (irreversible) (EC 2.7.7.9, 2.7.7.64), no gene assigned.
- 3-oxo-cis-dodec-5-enoyl-[acyl-carrier protein] + H+ + Nicotinamide adenine dinucleotide phosphate - reduced => (R)-3-hydroxy-cis-dodec-5-enoyl-[acyl-carrier protein] + Nicotinamide adenine dinucleotide phosphate in the cytoplasm. 3-oxoacyl-[acyl-carrier-protein] reductase (n-C12:1) (EC 1.1.1.100), no gene assigned.
- 3-Oxohexadecanoyl-[acyl-carrier protein] + H+ + Nicotinamide adenine dinucleotide phosphate - reduced => R-3-hydroxypalmitoyl-[acyl-carrier protein] + Nicotinamide adenine dinucleotide phosphate in the cytoplasm. 3-oxoacyl-[acyl-carrier-protein] reductase (n-C16:0) (EC 2.3.1.-, 2.3.1.86, 1.1.1.100, 2.3.1.85), no gene assigned.
- 3-Oxooctadecanoyl-[acyl-carrier protein] + H+ + Nicotinamide adenine dinucleotide phosphate - reduced => (R)-3-Hydroxyoctadecanoyl-[acyl-carrier protein] + Nicotinamide adenine dinucleotide phosphate in the cytoplasm. 3-oxoacyl-[acyl-carrier-protein] reductase (n-C18:0) (EC 1.1.1.100), no gene assigned.
- D-Glucosamine 1-phosphate => D-Glucosamine 6-phosphate in the cytoplasm. Phosphoglucosamine mutase (EC 5.4.2.10), no gene assigned.
- 3-Oxodecanoyl-[acyl-carrier protein] + H+ + Nicotinamide adenine dinucleotide phosphate - reduced => (R)-3-Hydroxydecanoyl-[acyl-carrier protein] + Nicotinamide adenine dinucleotide phosphate in the cytoplasm. 3-oxoacyl-[acyl-carrier-protein] reductase (n-C10:0) (EC 2.3.1.-, 2.3.1.86, 1.1.1.100, 2.3.1.85), no gene assigned.
- 3-oxo-cis-vacc-11-enoyl-[acyl-carrier protein] + H+ + Nicotinamide adenine dinucleotide phosphate - reduced => (R)-3-hydroxy-cis-vacc-11-enoyl-[acyl-carrier protein] + Nicotinamide adenine dinucleotide phosphate in the cytoplasm. 3-oxoacyl-[acyl-carrier-protein] reductase (n-C18:1) (EC 1.1.1.100), no gene assigned.
- Acetoacetyl-ACP + H+ + Nicotinamide adenine dinucleotide phosphate - reduced => (3R)-3-Hydroxyacyl-[acyl-carrier protein] + Nicotinamide adenine dinucleotide phosphate in the cytoplasm. 3-oxoacyl-[acyl-carrier-protein] reductase (n-C4:0) (EC 1.1.1.100), no gene assigned.
- 3-Oxohexanoyl-[acyl-carrier protein] + H+ + Nicotinamide adenine dinucleotide phosphate - reduced => (R)-3-Hydroxyhexanoyl-[acyl-carrier protein] + Nicotinamide adenine dinucleotide phosphate in the cytoplasm. 3-oxoacyl-[acyl-carrier-protein] reductase (n-C6:0) (EC 2.3.1.-, 2.3.1.86, 1.1.1.100, 2.3.1.85), no gene assigned.
- D-Fructose 6-phosphate + L-Glutamine => D-Glucosamine 6-phosphate + L-Glutamate in the cytoplasm. Glutamine-fructose-6-phosphate transaminase (EC 2.6.1.16), no gene assigned.
- ATP [cytoplasm] + Coenzyme A [cytoplasm] + H+ [extracellular] + Tetradecanoate (n-C14:0) [extracellular] => AMP [cytoplasm] + H+ [cytoplasm] + Diphosphate [cytoplasm] + Tetradecanoyl-CoA (n-C14:0CoA) [cytoplasm]. Fatty-acid-CoA ligase (tetradecanoate transport via vectoral Co-A coupling), no gene assigned.
- H2O + Tetradecanoyl-CoA (n-C14:0CoA) => Coenzyme A + H+ + Tetradecanoate (n-C14:0) in the cytoplasm. Fatty-acid-CoA thioesterase (tetradecanoate) (EC 3.1.2.2), no gene assigned.
- Acyl carrier protein + ATP + Tetradecanoate (n-C14:0) => AMP + Myristoyl-ACP (n-C14:0ACP) + Diphosphate in the cytoplasm. Acyl-[acyl-carrier-protein] synthetase (n-C14:0) (EC 6.2.1.20), no gene assigned.
- ATP [cytoplasm] + Coenzyme A [cytoplasm] + H+ [extracellular] + Tetradecenoate (n-C14:1) [extracellular] => AMP [cytoplasm] + H+ [cytoplasm] + Diphosphate [cytoplasm] + Tetradecenoyl-CoA (n-C14:1CoA) [cytoplasm]. Fatty-acid-CoA ligase (tetradecenoate transport via vectoral Co-A coupling), no gene assigned.
- H2O + Tetradecenoyl-CoA (n-C14:1CoA) => Coenzyme A + H+ + Tetradecenoate (n-C14:1) in the cytoplasm. Fatty-acid-CoA thioesterase (tetradecenoate), no gene assigned.
- Acyl carrier protein + ATP + Tetradecenoate (n-C14:1) => AMP + Diphosphate + Cis-tetradec-7-enoyl-[acyl-carrier protein] (n-C14:1) in the cytoplasm. Acyl-[acyl-carrier-protein] synthetase  (n-C14:1) (EC 6.2.1.20), no gene assigned.
- ATP [cytoplasm] + Coenzyme A [cytoplasm] + H+ [extracellular] + Hexadecanoate (n-C16:0) [extracellular] => AMP [cytoplasm] + H+ [cytoplasm] + Palmitoyl-CoA (n-C16:0CoA) [cytoplasm] + Diphosphate [cytoplasm]. Fatty-acid-CoA ligase (hexadecanoate transport via vectoral Co-A coupling), no gene assigned.
- H2O + Palmitoyl-CoA (n-C16:0CoA) => Coenzyme A + H+ + Hexadecanoate (n-C16:0) in the cytoplasm. Fatty-acid-CoA thioesterase (hexadecanoate) (EC 3.1.2.22, 3.1.2.2), no gene assigned.
- Acyl carrier protein + ATP + Hexadecanoate (n-C16:0) => AMP + Palmitoyl-ACP (n-C16:0ACP) + Diphosphate in the cytoplasm. Acyl-[acyl-carrier-protein] synthetase  (n-C16:0) (EC 6.2.1.20), no gene assigned.
- ATP [cytoplasm] + Coenzyme A [cytoplasm] + H+ [extracellular] + Octadecenoate (n-C18:1) [extracellular] => AMP [cytoplasm] + H+ [cytoplasm] + Octadecenoyl-CoA (n-C18:1CoA) [cytoplasm] + Diphosphate [cytoplasm]. Fatty-acid-CoA ligase (octadecenoate transport via vectoral Co-A coupling), no gene assigned.
- H2O + Octadecenoyl-CoA (n-C18:1CoA) => Coenzyme A + H+ + Octadecenoate (n-C18:1) in the cytoplasm. Fatty-acid-CoA thioesterase (octadecenoate), no gene assigned.
- Acyl carrier protein + ATP + Octadecenoate (n-C18:1) => AMP + Cis-octadec-11-enoyl-[acyl-carrier protein] (n-C18:1) + Diphosphate in the cytoplasm. Acyl-[acyl-carrier-protein] synthetase  (n-C18:1), no gene assigned.
- ATP [cytoplasm] + Coenzyme A [cytoplasm] + H+ [extracellular] + Hexanoate (n-C6:0) [extracellular] => AMP [cytoplasm] + H+ [cytoplasm] + Hexanoyl-CoA (n-C6:0CoA) [cytoplasm] + Diphosphate [cytoplasm]. Fatty-acid-CoA ligase (hexanoate transport via vectoral Co-A coupling), no gene assigned.
- H2O + Hexanoyl-CoA (n-C6:0CoA) => Coenzyme A + H+ + Hexanoate (n-C6:0) in the cytoplasm. Fatty-acid-CoA thioesterase (hexanoate), no gene assigned.
- ATP [cytoplasm] + Coenzyme A [cytoplasm] + Decanoate (n-C10:0) [extracellular] + H+ [extracellular] => AMP [cytoplasm] + Decanoyl-CoA (n-C10:0CoA) [cytoplasm] + H+ [cytoplasm] + Diphosphate [cytoplasm]. Fatty-acid-CoA ligase (decanoate transport via vectoral Co-A coupling), no gene assigned.
- Decanoyl-CoA (n-C10:0CoA) + H2O => Coenzyme A + Decanoate (n-C10:0) + H+ in the cytoplasm. Fatty-acid-CoA thioesterase (decanoate) (EC 3.1.2.2), no gene assigned.
- Acyl carrier protein + ATP + Decanoate (n-C10:0) => AMP + Decanoyl-ACP (n-C10:0ACP) + Diphosphate in the cytoplasm. Acyl-[acyl-carrier-protein] synthetase  (n-C10:0) (EC 6.2.1.20), no gene assigned.
- ATP [cytoplasm] + Coenzyme A [cytoplasm] + H+ [extracellular] + Hexadecenoate (n-C16:1) [extracellular] => AMP [cytoplasm] + H+ [cytoplasm] + Hexadecenoyl-CoA (n-C16:1CoA) [cytoplasm] + Diphosphate [cytoplasm]. Fatty-acid-CoA ligase (hexadecenoate transport via vectoral Co-A coupling), no gene assigned.
- H2O + Hexadecenoyl-CoA (n-C16:1CoA) => Coenzyme A + H+ + Hexadecenoate (n-C16:1) in the cytoplasm. Fatty-acid-CoA thioesterase (hexadecenoate), no gene assigned.
- Acyl carrier protein + ATP + Hexadecenoate (n-C16:1) => AMP + Cis-hexadec-9-enoyl-[acyl-carrier protein] (n-C16:1) + Diphosphate in the cytoplasm. Acyl-[acyl-carrier-protein] synthetase  (n-C16:1), no gene assigned.
- ATP [cytoplasm] + Coenzyme A [cytoplasm] + H+ [extracellular] + Octadecanoate (n-C18:0) [extracellular] => AMP [cytoplasm] + H+ [cytoplasm] + Diphosphate [cytoplasm] + Stearoyl-CoA (n-C18:0CoA) [cytoplasm]. Fatty-acid-CoA ligase (octadecanoate transport via vectoral Co-A coupling), no gene assigned.
- H2O + Stearoyl-CoA (n-C18:0CoA) => Coenzyme A + H+ + Octadecanoate (n-C18:0) in the cytoplasm. Fatty-acid-CoA thioesterase (octadecanoate) (EC 3.1.2.2), no gene assigned.
- Acyl carrier protein + ATP + Octadecanoate (n-C18:0) => AMP + Octadecanoyl-ACP (n-C18:0ACP) + Diphosphate in the cytoplasm. Acyl-[acyl-carrier-protein] synthetase  (n-C18:0) (EC 6.2.1.20), no gene assigned.
- ATP [cytoplasm] + Coenzyme A [cytoplasm] + Dodecanoate (n-C12:0) [extracellular] + H+ [extracellular] => AMP [cytoplasm] + Dodecanoyl-CoA (n-C12:0CoA) [cytoplasm] + H+ [cytoplasm] + Diphosphate [cytoplasm]. Fatty-acid-CoA ligase (dodecanoate transport via vectoral Co-A coupling), no gene assigned.
- Dodecanoyl-CoA (n-C12:0CoA) + H2O => Coenzyme A + Dodecanoate (n-C12:0) + H+ in the cytoplasm. Fatty-acid-CoA thioesterase (dodecanoate) (EC 3.1.2.2), no gene assigned.
- Acyl carrier protein + ATP + Dodecanoate (n-C12:0) => AMP + Dodecanoyl-ACP (n-C12:0ACP) + Diphosphate in the cytoplasm. Acyl-[acyl-carrier-protein] synthetase  (n-C12:0) (EC 6.2.1.), no gene assigned.
- ATP [cytoplasm] + Coenzyme A [cytoplasm] + H+ [extracellular] + Octanoate (n-C8:0) [extracellular] => AMP [cytoplasm] + H+ [cytoplasm] + Octanoyl-CoA (n-C8:0CoA) [cytoplasm] + Diphosphate [cytoplasm]. Fatty-acid-CoA ligase (octanoate transport via vectoral Co-A coupling), no gene assigned.
- H2O + Octanoyl-CoA (n-C8:0CoA) => Coenzyme A + H+ + Octanoate (n-C8:0) in the cytoplasm. Fatty-acid-CoA thioesterase (octanoate), no gene assigned.
- Acyl carrier protein + ATP + Octanoate (n-C8:0) => AMP + Octanoyl-ACP (n-C8:0ACP) + Diphosphate in the cytoplasm. Acyl-[acyl-carrier-protein] synthetase  (n-C8:0) (EC 6.2.1.), no gene assigned.

Subsystem: Cell Envelope Biosynthesis